One subsystem of GCA_003086375-draft (mjrimon/Sulfolobus-panGEM), a genome-scale metabolic model of an organism or community that the file does not name: 8 reactions and 3 genes.

1. ATP:D-glucose 6-phosphotransferase, EC 2.7.1.1, 2.7.1.2
   D-Glucose + ATP → H+ + ADP + D-glucose-6-phosphate  (cytosol)

2. D-glucose-6-phosphate aldose-ketose-isomerase, EC 5.3.1.9
   D-glucose-6-phosphate ⇌ D-fructose-6-phosphate  (cytosol)
   Genes: PVU71146.1

3. beta-D-Glucose 6-phosphate ketol-isomerase, EC 5.3.1.9
   beta-D-Glucose 6-phosphate ⇌ D-fructose-6-phosphate  (cytosol)
   Genes: PVU71146.1

4. alpha-D-Glucose 6-phosphate ketol-isomerase, EC 5.3.1.9
   D-glucose-6-phosphate ⇌ beta-D-Glucose 6-phosphate  (cytosol)
   Genes: PVU71146.1

5. ATP:3-phospho-D-glycerate 1-phosphotransferase, EC 2.7.2.3
   ATP + 3-Phosphoglycerate ⇌ ADP + 1,3-Bisphospho-D-glycerate  (cytosol)
   Genes: PVU69259.1 or PVU71018.1

6. ATP:beta-D-glucose 6-phosphotransferase, EC 2.7.1.1, 2.7.1.2
   ATP + beta-D-Glucose → H+ + ADP + beta-D-Glucose 6-phosphate  (cytosol)

7. ATP:alpha-D-glucose 6-phosphotransferase, EC 2.7.1.1, 2.7.1.2
   ATP + ALPHA-D-GLUCOSE → H+ + ADP + 6-O-phosphonato-alpha-D-glucopyranose  (cytosol)

8. alpha-D-Glucose 6-phosphate ketol-isomerase, EC 5.3.1.9
   6-O-phosphonato-alpha-D-glucopyranose ⇌ 6-O-phosphonato-beta-D-fructofuranose  (cytosol)
   Genes: PVU71146.1

Subsystem: Bifidobacterium shunt